# Cardiolipin Biosynthesis CL(22:5(4Z,7Z,10Z,13Z,16Z)/22:5(4Z,7Z,10Z,13Z,16Z)/22:5(4Z,7Z,10Z,13Z,16Z)/22:5(7Z,10Z,13Z,16Z,19Z)) (SMP0095444, PW096465)

Organism: Rattus norvegicus
Category: Metabolic

## Description
Cardiolipin (CL) is an important component of the inner mitochondrial membrane where it constitutes about 20% of the total lipid composition. It is essential for the optimal function of numerous enzymes that are involved in mitochondrial energy metabolism (Wikipedia). Cardiolipin biosynthesis occurs mainly in the mitochondria, but there also exists an alternative synthesis route for CDP-diacylglycerol that takes place in the endoplasmic reticulum. This second route may supplement this pathway. All membrane-localized enzymes are coloured dark green in the image. First, dihydroxyacetone phosphate (or glycerone phosphate) from glycolysis is used by the cytosolic enzyme glycerol-3-phosphate dehydrogenase [NAD(+)] to synthesize sn-glycerol 3-phosphate. Second, the mitochondrial outer membrane enzyme glycerol-3-phosphate acyltransferase esterifies an acyl-group to the sn-1 position of sn-glycerol 3-phosphate to form 1-acyl-sn-glycerol 3-phosphate (lysophosphatidic acid or LPA). Third, the enzyme 1-acyl-sn-glycerol-3-phosphate acyltransferase converts LPA into phosphatidic acid (PA or 1,2-diacyl-sn-glycerol 3-phosphate) by esterifying an acyl-group to the sn-2 position of the glycerol backbone. PA is then transferred to the inner mitochondrial membrane to continue cardiolipin synthesis. Fourth, magnesium-dependent phosphatidate cytidylyltransferase catalyzes the conversion of PA into CDP-diacylglycerol. Fifth, CDP-diacylglycerol--glycerol-3-phosphate 3-phosphatidyltransferase synthesizes phosphatidylglycerophosphate (PGP). Sixth, phosphatidylglycerophosphatase and protein-tyrosine phosphatase dephosphorylates PGP to form phosphatidylglycerol (PG). Last, cardiolipin synthase catalyzes the synthesis of cardiolipin by transferring a phosphatidyl group from a second CDP-diacylglycerol to PG. It requires a divalent metal cation cofactor.

## Reactions and transport
1. NADH + Dihydroxyacetone phosphate + Hydrogen Ion => NAD + Glycerol 3-phosphate; catalysed by Glycerol-3-phosphate dehydrogenase [NAD(+)], cytoplasmic (Gpd1l)
2. Osbondoyl-CoA + Glycerol 3-phosphate => Coenzyme A + LPA(22:5(4Z,7Z,10Z,13Z,16Z)/0:0); catalysed by Glycerol-3-phosphate acyltransferase 2, mitochondrial (Gpat2)
3. Osbondoyl-CoA + LPA(22:5(4Z,7Z,10Z,13Z,16Z)/0:0) => Coenzyme A + PA(22:5(4Z,7Z,10Z,13Z,16Z)/22:5(4Z,7Z,10Z,13Z,16Z)); catalysed by 1-acylglycerol-3-phosphate O-acyltransferase 1
4. Transport: PA(22:5(4Z,7Z,10Z,13Z,16Z)/22:5(4Z,7Z,10Z,13Z,16Z)) [Mitochondrial Outer Membrane] => PA(22:5(4Z,7Z,10Z,13Z,16Z)/22:5(4Z,7Z,10Z,13Z,16Z)) [Mitochondrial Inner Membrane]
5. Cytidine triphosphate + PA(22:5(4Z,7Z,10Z,13Z,16Z)/22:5(4Z,7Z,10Z,13Z,16Z)) => CDP-DG(22:5(4Z,7Z,10Z,13Z,16Z)/22:5(4Z,7Z,10Z,13Z,16Z)) + Pyrophosphate; catalysed by Phosphatidate cytidylyltransferase (Cds2); EC 2.7.7.41
6. CDP-DG(22:5(4Z,7Z,10Z,13Z,16Z)/22:5(4Z,7Z,10Z,13Z,16Z)) + Glycerol 3-phosphate => Cytidine monophosphate + PGP(22:5(4Z,7Z,10Z,13Z,16Z)/22:5(4Z,7Z,10Z,13Z,16Z)); catalysed by CDP-diacylglycerol--glycerol-3-phosphate 3-phosphatidyltransferase (Pgs1); EC 2.7.8.5
7. Water + PGP(22:5(4Z,7Z,10Z,13Z,16Z)/22:5(4Z,7Z,10Z,13Z,16Z)) => Phosphate + PG(22:5(4Z,7Z,10Z,13Z,16Z)/22:5(4Z,7Z,10Z,13Z,16Z)); catalysed by Phosphatidylglycerophosphatase and protein-tyrosine phosphatase 1 (Ptpmt1)
8. CDP-DG(22:5(4Z,7Z,10Z,13Z,16Z)/22:5(7Z,10Z,13Z,16Z,19Z)) + PG(22:5(4Z,7Z,10Z,13Z,16Z)/22:5(4Z,7Z,10Z,13Z,16Z)) => Cytidine monophosphate + CL(22:5(4Z,7Z,10Z,13Z,16Z)/22:5(4Z,7Z,10Z,13Z,16Z)/22:5(4Z,7Z,10Z,13Z,16Z)/22:5(7Z,10Z,13Z,16Z,19Z)); catalysed by Cardiolipin synthase (CMP-forming) (Crls1)

## Linked pathways
Glycolysis via Dihydroxyacetone phosphate

## Proteins
Phosphatidate cytidylyltransferase (Cds2, G3V8W2); Phosphatidylglycerophosphatase and protein-tyrosine phosphatase 1 (Ptpmt1, G3V7B6); CDP-diacylglycerol--glycerol-3-phosphate 3-phosphatidyltransferase (Pgs1, D4A5W8); Cardiolipin synthase (CMP-forming) (Crls1, Q5U2V5); Glycerol-3-phosphate dehydrogenase [NAD(+)] (Gpd1l, D3ZAP9); Glycerol-3-phosphate acyltransferase 2, mitochondrial (Gpat2, D3ZI76); 1-acylglycerol-3-phosphate O-acyltransferase 1

## Metabolites
CDP-DG(22:5(4Z,7Z,10Z,13Z,16Z)/22:5(4Z,7Z,10Z,13Z,16Z)); CDP-DG(22:5(4Z,7Z,10Z,13Z,16Z)/22:5(7Z,10Z,13Z,16Z,19Z)); CL(22:5(4Z,7Z,10Z,13Z,16Z)/22:5(4Z,7Z,10Z,13Z,16Z)/22:5(4Z,7Z,10Z,13Z,16Z)/22:5(7Z,10Z,13Z,16Z,19Z)); Coenzyme A; Cytidine monophosphate; Cytidine triphosphate; Dihydroxyacetone phosphate; Glycerol 3-phosphate; Hydrogen Ion; LPA(22:5(4Z,7Z,10Z,13Z,16Z)/0:0); NAD; NADH; Osbondoyl-CoA; PA(22:5(4Z,7Z,10Z,13Z,16Z)/22:5(4Z,7Z,10Z,13Z,16Z)); PG(22:5(4Z,7Z,10Z,13Z,16Z)/22:5(4Z,7Z,10Z,13Z,16Z)); PGP(22:5(4Z,7Z,10Z,13Z,16Z)/22:5(4Z,7Z,10Z,13Z,16Z)); Phosphate; Pyrophosphate; Water